# Biosynthesis of cofactors - Borrelia venezuelensis
KEGG pathway bvw01240
Organism: Borrelia venezuelensis (Prokaryotes > Bacteria > Spirochaetota > Borrelia)
The steps and any description are KEGG's general ones. This genome's genes are matched to them by orthology.
Class: Pathway map

Pyrimidine ribonucleotide biosynthesis, UMP => UDP/UTP,CDP/CTP (module M00052, complete in this genome)
1. UMP <=> UDP. ATP + UMP <=> ADP + UDP (R00158, EC 2.7.4.22). Catalysed by uridylate kinase: bvRMA01_000574.
2. UDP <=> UTP. ATP + UDP <=> ADP + UTP (R00156, EC 2.7.4.6). Catalysed by nucleoside-diphosphate kinase: bvRMA01_000465.
3. UTP => CTP. ATP + UTP + Ammonia <=> ADP + Orthophosphate + CTP (R00571, EC 6.3.4.2). Catalysed by CTP synthase: pyrG (bvRMA01_000577). Alternatively: ATP + UTP + L-Glutamine + H2O <=> ADP + Orthophosphate + CTP + L-Glutamate (R00573, EC 6.3.4.2). Catalysed by CTP synthase: pyrG.
4. CTP <=> CDP. ATP + CDP <=> ADP + CTP (R00570, EC 2.7.4.6). Catalysed by nucleoside-diphosphate kinase: bvRMA01_000465.

Coenzyme A biosynthesis, pantothenate => CoA (module M00120, complete in this genome)
1. Pantothenate => D-4'-Phosphopantothenate. ATP + Pantothenate <=> ADP + D-4'-Phosphopantothenate (R03018, EC 2.7.1.33). Catalysed by type III pantothenate kinase: bvRMA01_000524.
2. D-4'-Phosphopantothenate => (R)-4'-Phosphopantothenoyl-L-cysteine. CTP + D-4'-Phosphopantothenate + L-Cysteine <=> CMP + Diphosphate + (R)-4'-Phosphopantothenoyl-L-cysteine (R04231, EC 6.3.2.5). Catalysed by phosphopantothenoylcysteine decarboxylase / phosphopantothenate---cysteine ligase: coaBC (bvRMA01_000825).
3. (R)-4'-Phosphopantothenoyl-L-cysteine => Pantetheine 4'-phosphate. (R)-4'-Phosphopantothenoyl-L-cysteine <=> Pantetheine 4'-phosphate + CO2 (R03269, EC 4.1.1.36). Catalysed by phosphopantothenoylcysteine decarboxylase / phosphopantothenate---cysteine ligase: coaBC.
4. Pantetheine 4'-phosphate => Dephospho-CoA. ATP + Pantetheine 4'-phosphate <=> Diphosphate + Dephospho-CoA (R03035, EC 2.7.7.3). Catalysed by pantetheine-phosphate adenylyltransferase: coaD (bvRMA01_000707).
5. Dephospho-CoA => CoA. ATP + Dephospho-CoA <=> ADP + CoA (R00130, EC 2.7.1.24). Catalysed by dephospho-CoA kinase: bvRMA01_000547.

Adenine ribonucleotide biosynthesis, IMP => ADP,ATP (module M00049, complete in this genome)
1. IMP => N6-(1,2-Dicarboxyethyl)-AMP. GTP + IMP + L-Aspartate <=> GDP + Orthophosphate + N6-(1,2-Dicarboxyethyl)-AMP (R01135, EC 6.3.4.4). Catalysed by adenylosuccinate synthase: bvRMA01_000415.
2. N6-(1,2-Dicarboxyethyl)-AMP => AMP. N6-(1,2-Dicarboxyethyl)-AMP <=> Fumarate + AMP (R01083, EC 4.3.2.2). Catalysed by adenylosuccinate lyase: bvRMA01_000416.
3. AMP => ADP. ATP + AMP <=> 2 ADP (R00127, EC 2.7.4.3). Catalysed by adenylate kinase: bvRMA01_000407.
4. ADP => ATP. ATP + NDP <=> ADP + Nucleoside triphosphate (R00331, EC 2.7.4.6). Catalysed by nucleoside-diphosphate kinase: bvRMA01_000465.

C1-unit interconversion, prokaryotes (module M00140, partly present)
1. Tetrahydrofolate => 5,10-Methylenetetrahydrofolate. 5,10-Methylenetetrahydrofolate + Glycine + H2O <=> Tetrahydrofolate + L-Serine (R00945, EC 2.1.2.1). Catalysed by glycine hydroxymethyltransferase: bvRMA01_000601.
2. 5,10-Methylenetetrahydrofolate <=> 5,10-Methenyltetrahydrofolate. 5,10-Methylenetetrahydrofolate + NADP+ <=> 5,10-Methenyltetrahydrofolate + NADPH (R01220, EC 1.5.1.5). Catalysed by methylenetetrahydrofolate dehydrogenase (NADP+) / methenyltetrahydrofolate cyclohydrolase: bvRMA01_000026.
3. 5,10-Methenyltetrahydrofolate <=> 10-Formyltetrahydrofolate. 5,10-Methenyltetrahydrofolate + H2O <=> 10-Formyltetrahydrofolate + H+ (R01655, EC 3.5.4.9). Catalysed by methylenetetrahydrofolate dehydrogenase (NADP+) / methenyltetrahydrofolate cyclohydrolase: bvRMA01_000026.
4. 10-Formyltetrahydrofolate => Tetrahydrofolate. Reaction R00943. No gene is listed for this step.

Further reactions
* L-Glutamate => L-Glutamyl-tRNA(Glu). tRNA(Glu) + L-Glutamate + ATP <=> L-Glutamyl-tRNA(Glu) + Diphosphate + AMP (R05578, EC 6.1.1.17). Catalysed by glutamyl-tRNA synthetase: bvRMA01_000363.
* Nicotinate D-ribonucleotide => Deamino-NAD+. ATP + Nicotinate D-ribonucleotide <=> Diphosphate + Deamino-NAD+ (R03005, EC 2.7.7.18). Catalysed by nicotinate-nucleotide adenylyltransferase: nadD (bvRMA01_000792).
* Deamino-NAD+ => NAD+. ATP + Deamino-NAD+ + L-Glutamine + H2O <=> AMP + Diphosphate + NAD+ + L-Glutamate (R00257, EC 6.3.5.1). Catalysed by NAD+ synthase (glutamine-hydrolysing): nadE (bvRMA01_000520).
* D-Fructose 6-phosphate => D-Mannose 6-phosphate. D-Mannose 6-phosphate <=> D-Fructose 6-phosphate (R00772, EC 5.3.1.8). Catalysed by mannose-6-phosphate isomerase: manA (bvRMA01_000398).
* D-Glucose 1-phosphate => UDP-glucose. UTP + D-Glucose 1-phosphate <=> Diphosphate + UDP-glucose (R00289, EC 2.7.7.9). Catalysed by UTP--glucose-1-phosphate uridylyltransferase: bvRMA01_000003, bvRMA01_000201, bvRMA01_000864, bvRMA01_000920, bvRMA01_001042.
* NAD+ => NADP+. ATP + NAD+ <=> ADP + NADP+ (R00104, EC 2.7.1.23). Catalysed by NAD+ kinase: bvRMA01_000309.
* UDP-glucuronate <=> UDP-D-galacturonate (R01385, EC 5.1.3.6). Catalysed by UDP-glucuronate 4-epimerase: bvRMA01_000440.
* Pyridoxal <=> Pyridoxal phosphate. ATP + Pyridoxal <=> ADP + Pyridoxal phosphate (R00174, EC 2.7.1.35). Catalysed by pyridoxine kinase: bvRMA01_000777.
* L-Methionine => S-Adenosyl-L-methionine. Orthophosphate + Diphosphate + S-Adenosyl-L-methionine <=> ATP + L-Methionine + H2O (R00177, EC 2.5.1.6). Catalysed by S-adenosylmethionine synthetase: metK (bvRMA01_000367).
* Nicotinamide => Nicotinate. Nicotinamide + H2O <=> Nicotinate + Ammonia (R01268, EC 3.5.1.19). Catalysed by nicotinamidase/pyrazinamidase: bvRMA01_001075.
* Nicotinate => Nicotinate D-ribonucleotide. Nicotinate D-ribonucleotide + Diphosphate + ADP + Orthophosphate <=> Nicotinate + 5-Phospho-alpha-D-ribose 1-diphosphate + ATP + H2O + H+ (R01724, EC 6.3.4.21). Catalysed by nicotinate phosphoribosyltransferase: bvRMA01_000640.
* Pyridoxine <=> Pyridoxine phosphate. ATP + Pyridoxine <=> ADP + Pyridoxine phosphate (R01909, EC 2.7.1.35). Catalysed by pyridoxine kinase: bvRMA01_000777.

Modules complete in this genome
* Adenine ribonucleotide biosynthesis, IMP => ADP,ATP (M00049)
* Pyrimidine ribonucleotide biosynthesis, UMP => UDP/UTP,CDP/CTP (M00052)
* Coenzyme A biosynthesis, pantothenate => CoA (M00120)
